A KEGG organism pathway
Organism: Selaginella moellendorffii (Eukaryotes > Plants > other Vascular plants > Ferns) (part 7 of 16)
Projected from a reference pathway through KEGG orthologs, so not all of it need apply to this organism.

Reaction sequence 85 (genes listed for only part of it):
1) L-Phenylalanine <=> trans-Cinnamate. Reaction R00697 (PAL1-1, PAL1-2, PAL2-1, PAL3-1, PAL4-1, PAL2-2, PAL3-2a, PAL3-2b, PAL4-2), as in step 1 of reaction sequence 39.
2) trans-Cinnamate <=> 4-Coumarate. Reaction R02253 (C4H1-1, C4H1-2), as in step 2 of reaction sequence 39.
3) New starting compound: L-Tyrosine <=> 4-Coumarate. Reaction R00737. No gene is listed for this step.
4) 4-Coumarate <=> p-Coumaroyl-CoA. Reaction R01616 (SELMODRAFT_110329, SELMODRAFT_115483, SELMODRAFT_116209, SELMODRAFT_116986, SELMODRAFT_123905, SELMODRAFT_128539, SELMODRAFT_133629, SELMODRAFT_157069, SELMODRAFT_173133, SELMODRAFT_181279, SELMODRAFT_231716, SELMODRAFT_232017, SELMODRAFT_234540, SELMODRAFT_235993, SELMODRAFT_429785, SELMODRAFT_446445, 4CL1-1, 4CL1-2, 4CL2-1, 4CL2-2, SELMODRAFT_85691), as in step 3 of reaction sequence 39.
5) p-Coumaroyl-CoA <=> 4-Hydroxycinnamyl aldehyde. 4-Hydroxycinnamyl aldehyde + CoA + NADP+ <=> p-Coumaroyl-CoA + NADPH + H+ (R01615, EC 1.2.1.44). Catalysed by cinnamoyl-CoA reductase: SELMODRAFT_123171, SELMODRAFT_134883, SELMODRAFT_134989, SELMODRAFT_227659, SELMODRAFT_227661, SELMODRAFT_228517, SELMODRAFT_228519, SELMODRAFT_234633, CCR1-1 (SELMODRAFT_450549), CCR1-2 (SELMODRAFT_450552), SELMODRAFT_85242.
6) 4-Hydroxycinnamyl aldehyde <=> 4-Coumaryl alcohol. 4-Hydroxycinnamyl aldehyde + NADPH + H+ <=> 4-Coumaryl alcohol + NADP+ (R07437, EC 1.1.1.195). Catalysed by cinnamyl-alcohol dehydrogenase: SELMODRAFT_149351, SELMODRAFT_187673, SELMODRAFT_230239, CAD1-1 (SELMODRAFT_450958).
7) From the product of step 4: p-Coumaroyl-CoA <=> 4-Coumaroylshikimate. p-Coumaroyl-CoA + Shikimate <=> CoA + 4-Coumaroylshikimate (R02416, EC 2.3.1.133). Catalysed by shikimate O-hydroxycinnamoyltransferase: SELMODRAFT_104404, SELMODRAFT_104600, SELMODRAFT_135306, SELMODRAFT_402379, SELMODRAFT_402594, SELMODRAFT_405848, SELMODRAFT_406582, SELMODRAFT_408274, SELMODRAFT_409608, SELMODRAFT_411178, SELMODRAFT_414046, SELMODRAFT_418346, SELMODRAFT_419914, SELMODRAFT_423705, SELMODRAFT_431269, SELMODRAFT_431276, SELMODRAFT_431285, SELMODRAFT_446674, BAHDa2a-1 (SELMODRAFT_450131), BAHDa2-2 (SELMODRAFT_450132), BAHDa3-1 (SELMODRAFT_450134), BAHDa3-2 (SELMODRAFT_450135), BAHDa4-1 (SELMODRAFT_450145), BAHDe7-1 (SELMODRAFT_450171), BAHDe7-2 (SELMODRAFT_450172), BAHDd3 (SELMODRAFT_450208), BAHDa4-2 (SELMODRAFT_450269), BAHDa1-1 (SELMODRAFT_450437), BAHDa1-2 (SELMODRAFT_450438), BAHDa5-2 (SELMODRAFT_450439), BAHDa5-1 (SELMODRAFT_450441), BAHDa6a-1 (SELMODRAFT_450571), BAHDa6b-1 (SELMODRAFT_450572), BAHDa6-2 (SELMODRAFT_450573), BAHDa2b-1 (SELMODRAFT_450574), BAHDc1-1 (SELMODRAFT_450608), BAHDc1-2 (SELMODRAFT_450609), BAHDc2-1 (SELMODRAFT_450611), BAHDc2-2 (SELMODRAFT_450612), BAHDd1-1 (SELMODRAFT_450613), BAHDd1-2 (SELMODRAFT_450614), BAHDd2-1 (SELMODRAFT_450616), BAHDd2-2 (SELMODRAFT_450617), BAHDb1-1 (SELMODRAFT_450686), BAHDb2 (SELMODRAFT_450687), BAHDb1-2 (SELMODRAFT_450692), BAHDb2delta (SELMODRAFT_450693), BAHDb3-1 (SELMODRAFT_450694), BAHDb3-2 (SELMODRAFT_450695), BAHDb4 (SELMODRAFT_450696), BAHDb5a-1 (SELMODRAFT_450721), BAHDb5b-1 (SELMODRAFT_450722), BAHDb5a-2 (SELMODRAFT_450723), BAHDb5b-2 (SELMODRAFT_450724), BAHDb5c (SELMODRAFT_450725), BAHDb6a-2 (SELMODRAFT_450736), BAHDb6b (SELMODRAFT_450737), BAHDb7a-1 (SELMODRAFT_450739), BAHDb7a-2 (SELMODRAFT_450740), BAHDb7b-1 (SELMODRAFT_450741), BAHDb7b-2 (SELMODRAFT_450742), BAHDb7d (SELMODRAFT_450745), BAHDb7c (SELMODRAFT_450746), SELMODRAFT_450753, BAHDb6a-1 (SELMODRAFT_450754), BAHDb8a (SELMODRAFT_450756), BAHDb8b (SELMODRAFT_450757), BAHDb9a (SELMODRAFT_450975), SELMODRAFT_89789.
8) 4-Coumaroylshikimate <=> 5-O-Caffeoylshikimic acid. 4-Coumaroylshikimate + [Reduced NADPH---hemoprotein reductase] + Oxygen <=> 5-O-Caffeoylshikimic acid + [Oxidized NADPH---hemoprotein reductase] + H2O (R06582, EC 1.14.14.96). Catalysed by 5-O-(4-coumaroyl)-D-quinate 3'-monooxygenase: C3'H1-1 (SELMODRAFT_450942), C3'H1-2 (SELMODRAFT_450943).
9) 5-O-Caffeoylshikimic acid <=> Caffeoyl-CoA. 5-O-Caffeoylshikimic acid + CoA <=> Caffeoyl-CoA + Shikimate (R07433, EC 2.3.1.133). Catalysed by shikimate O-hydroxycinnamoyltransferase: SELMODRAFT_104404, SELMODRAFT_104600, SELMODRAFT_135306, SELMODRAFT_402379, SELMODRAFT_402594, SELMODRAFT_405848, SELMODRAFT_406582, SELMODRAFT_408274, SELMODRAFT_409608, SELMODRAFT_411178, SELMODRAFT_414046, SELMODRAFT_418346, SELMODRAFT_419914, SELMODRAFT_423705, SELMODRAFT_431269, SELMODRAFT_431276, SELMODRAFT_431285, SELMODRAFT_446674, BAHDa2a-1, BAHDa2-2, BAHDa3-1, BAHDa3-2, BAHDa4-1, BAHDe7-1, BAHDe7-2, BAHDd3, BAHDa4-2, BAHDa1-1, BAHDa1-2, BAHDa5-2, BAHDa5-1, BAHDa6a-1, BAHDa6b-1, BAHDa6-2, BAHDa2b-1, BAHDc1-1, BAHDc1-2, BAHDc2-1, BAHDc2-2, BAHDd1-1, BAHDd1-2, BAHDd2-1, BAHDd2-2, BAHDb1-1, BAHDb2, BAHDb1-2, BAHDb2delta, BAHDb3-1, BAHDb3-2, BAHDb4, BAHDb5a-1, BAHDb5b-1, BAHDb5a-2, BAHDb5b-2, BAHDb5c, BAHDb6a-2, BAHDb6b, BAHDb7a-1, BAHDb7a-2, BAHDb7b-1, BAHDb7b-2, BAHDb7d, BAHDb7c, SELMODRAFT_450753, BAHDb6a-1, BAHDb8a, BAHDb8b, BAHDb9a, SELMODRAFT_89789.
10) Caffeoyl-CoA <=> Feruloyl-CoA. S-Adenosyl-L-methionine + Caffeoyl-CoA <=> S-Adenosyl-L-homocysteine + Feruloyl-CoA (R01942, EC 2.1.1.104). Catalysed by caffeoyl-CoA O-methyltransferase: CCoAMT2-2 (SELMODRAFT_101771), CCoAMT1-2 (SELMODRAFT_158563), CCoAMT2-1 (SELMODRAFT_266699), CCoAMT1-1 (SELMODRAFT_271191), CCoAMT3-1 (SELMODRAFT_405144).
11) Feruloyl-CoA <=> Coniferyl aldehyde. Coniferyl aldehyde + CoA + NADP+ <=> Feruloyl-CoA + NADPH + H+ (R02193, EC 1.2.1.44). Catalysed by cinnamoyl-CoA reductase: SELMODRAFT_123171, SELMODRAFT_134883, SELMODRAFT_134989, SELMODRAFT_227659, SELMODRAFT_227661, SELMODRAFT_228517, SELMODRAFT_228519, SELMODRAFT_234633, CCR1-1, CCR1-2, SELMODRAFT_85242.
12) Coniferyl aldehyde <=> Coniferyl alcohol. Coniferyl alcohol + NADP+ <=> Coniferyl aldehyde + NADPH + H+ (R02593, EC 1.1.1.195). Catalysed by cinnamyl-alcohol dehydrogenase: SELMODRAFT_149351, SELMODRAFT_187673, SELMODRAFT_230239, CAD1-1.
13) From the product of step 11: Coniferyl aldehyde <=> 5-Hydroxyconiferaldehyde. Reaction R06572. No gene is listed for this step.
14) 5-Hydroxyconiferaldehyde <=> Sinapoyl aldehyde. 5-Hydroxyconiferaldehyde + S-Adenosyl-L-methionine <=> Sinapoyl aldehyde + S-Adenosyl-L-homocysteine (R06576, EC 2.1.1.68). Catalysed by caffeic acid 3-O-methyltransferase / acetylserotonin O-methyltransferase / flavone 3'-O-methyltransferase: COMT1-1 (SELMODRAFT_450944), COMT1-2 (SELMODRAFT_450945).
15) Sinapoyl aldehyde <=> Sinapyl alcohol. Sinapyl alcohol + NADP+ <=> Sinapoyl aldehyde + NADPH + H+ (R03918, EC 1.1.1.195). Catalysed by cinnamyl-alcohol dehydrogenase: SELMODRAFT_149351, SELMODRAFT_187673, SELMODRAFT_230239, CAD1-1.

Reaction sequence 86 (genes listed for only part of it):
1) trans,trans-Farnesyl diphosphate <=> Presqualene diphosphate. 2 trans,trans-Farnesyl diphosphate <=> Diphosphate + Presqualene diphosphate (R00702, EC 2.5.1.21). Catalysed by farnesyl-diphosphate farnesyltransferase: SELMODRAFT_96714.
2) Presqualene diphosphate <=> Squalene. Presqualene diphosphate + NADPH + H+ <=> Diphosphate + Squalene + NADP+ (R02872, EC 2.5.1.21). Catalysed by farnesyl-diphosphate farnesyltransferase: SELMODRAFT_96714.
3) Squalene <=> (S)-2,3-Epoxysqualene. Squalene + Oxygen + [Reduced NADPH---hemoprotein reductase] <=> (S)-2,3-Epoxysqualene + [Oxidized NADPH---hemoprotein reductase] + H2O (R02874, EC 1.14.14.17). Catalysed by squalene monooxygenase: SELMODRAFT_150266, SELMODRAFT_176270.
4) (S)-2,3-Epoxysqualene <=> Lanosterol. Reaction R03199. No gene is listed for this step.
5) Lanosterol <=> 4,4-Dimethyl-5alpha-cholesta-8,14,24-trien-3beta-ol. Lanosterol + 3 [Reduced NADPH---hemoprotein reductase] + 3 Oxygen <=> 4,4-Dimethyl-5alpha-cholesta-8,14,24-trien-3beta-ol + Formate + 3 [Oxidized NADPH---hemoprotein reductase] + 4 H2O (R05640, EC 1.14.14.154). Catalysed by sterol 14alpha-demethylase: SELMODRAFT_155290, CYP51G1.
6) 4,4-Dimethyl-5alpha-cholesta-8,14,24-trien-3beta-ol <=> 14-Demethyllanosterol. 14-Demethyllanosterol + NADP+ <=> 4,4-Dimethyl-5alpha-cholesta-8,14,24-trien-3beta-ol + NADPH + H+ (R05639, EC 1.3.1.70). Catalysed by Delta14-sterol reductase: FK-2, FK-1.
7) 14-Demethyllanosterol <=> 4alpha-Methylzymosterol-4-carboxylate. Reaction R07509. No gene is listed for this step.
8) 4alpha-Methylzymosterol-4-carboxylate <=> 3-Keto-4-methylzymosterol. Reaction R07494. No gene is listed for this step.
9) 3-Keto-4-methylzymosterol <=> 4alpha-Methylzymosterol. Reaction R07495. No gene is listed for this step.
10) 4alpha-Methylzymosterol <=> 4alpha-Carboxy-5alpha-cholesta-8,24-dien-3beta-ol. Reaction R12403. No gene is listed for this step.
11) 4alpha-Carboxy-5alpha-cholesta-8,24-dien-3beta-ol <=> Zymosterone. Reaction R12404. No gene is listed for this step.
12) Zymosterone <=> Zymosterol. Reaction R12405. No gene is listed for this step.
13) Zymosterol <=> 5alpha-Cholest-8-en-3beta-ol. Zymosterol + NADPH + H+ <=> 5alpha-Cholest-8-en-3beta-ol + NADP+ (R07498, EC 1.3.1.72). Catalysed by Delta24-sterol reductase: SELMODRAFT_139528, SELMODRAFT_144134, SELMODRAFT_169026, SELMODRAFT_417880.
14) 5alpha-Cholest-8-en-3beta-ol <=> Lathosterol. Lathosterol <=> 5alpha-Cholest-8-en-3beta-ol (R03353, EC 5.3.3.5). Catalysed by cholestenol Delta-isomerase: HYD1A-1, HYD1B-1, HYD1B-2, HYD1A-2.
15) Lathosterol <=> 7-Dehydrocholesterol. Lathosterol + 2 Ferrocytochrome b5 + Oxygen + 2 H+ <=> 7-Dehydrocholesterol + 2 Ferricytochrome b5 + 2 H2O (R07215, EC 1.14.19.20). Catalysed by Delta7-sterol 5-desaturase: SELMODRAFT_146325, SELMODRAFT_182646.
16) 7-Dehydrocholesterol <=> Cholesterol. Cholesterol + NAD+ <=> 7-Dehydrocholesterol + NADH + H+ (R01451, EC 1.3.1.21). Catalysed by 7-dehydrocholesterol reductase: DWF5-2, DWF5-1. Alternatively: Cholesterol + NADP+ <=> 7-Dehydrocholesterol + NADPH + H+ (R01456, EC 1.3.1.21). Catalysed by 7-dehydrocholesterol reductase: DWF5-2, DWF5-1.

Reaction sequence 87 (genes listed for only part of it):
1) 1-Phosphatidyl-D-myo-inositol <=> (GlcNAc)1 (Ino-P)1. UDP-N-acetyl-D-glucosamine + 1-Phosphatidyl-D-myo-inositol <=> UDP + G00143 (R05916, EC 2.4.1.198). Catalysed by phosphatidylinositol N-acetylglucosaminyltransferase subunit A: PigA (SELMODRAFT_406541); phosphatidylinositol N-acetylglucosaminyltransferase subunit C: SELMODRAFT_236892, SELMODRAFT_416473; phosphatidylinositol N-acetylglucosaminyltransferase subunit Q: SELMODRAFT_408024, SELMODRAFT_437591; phosphatidylinositol N-acetylglucosaminyltransferase subunit P: SELMODRAFT_117327, SELMODRAFT_132631, SELMODRAFT_132760.
2) (GlcNAc)1 (Ino-P)1 <=> (GlcN)1 (Ino-P)1. Reaction R05917. No gene is listed for this step.
3) (GlcN)1 (Ino-P)1 <=> (GlcN)1 (Ino(acyl)-P)1. G00144 + Palmitoyl-CoA <=> G00145 + CoA (R05918, EC 2.3.-.-). Catalysed by glucosaminylphosphatidylinositol acyltransferase: SELMODRAFT_406788, SELMODRAFT_415900.
4) (GlcN)1 (Ino(acyl)-P)1 <=> (GlcN)1 (Ino(acyl)-P)1 (Man)1. Dolichyl phosphate D-mannose + G00145 <=> Dolichyl phosphate + G00146 (R05919, EC 2.4.1.-). Catalysed by GPI mannosyltransferase 1 subunit M: PIGM (SELMODRAFT_90874).
5) (GlcN)1 (Ino(acyl)-P)1 (Man)1 <=> (GlcN)1 (Ino(acyl)-P)1 (Man)2. G00146 + Dolichyl phosphate D-mannose <=> G13128 + Dolichyl phosphate (R12350, EC 2.4.1.-). Catalysed by GPI mannosyltransferase 2: GT76A1-2 (SELMODRAFT_229527), GT76A1-1 (SELMODRAFT_268247).
6) (GlcN)1 (Ino(acyl)-P)1 (Man)2 <=> (GlcN)1 (Ino(acyl)-P)1 (Man)2 (EtN)1 (P)1. G13128 + Phosphatidylethanolamine <=> G00148 + 1,2-Diacyl-sn-glycerol (R12351, EC 2.7.-.-). Catalysed by GPI ethanolamine phosphate transferase 1: SELMODRAFT_132847, SELMODRAFT_133990.
7) (GlcN)1 (Ino(acyl)-P)1 (Man)2 (EtN)1 (P)1 <=> (GlcN)1 (Ino(acyl)-P)1 (Man)3 (EtN)1 (P)1. Dolichyl phosphate D-mannose + G00148 <=> Dolichyl phosphate + G00149 (R05922, EC 2.4.1.-). Catalysed by GPI mannosyltransferase 3: GT22A1 (SELMODRAFT_105923).
8) (GlcN)1 (Ino(acyl)-P)1 (Man)3 (EtN)1 (P)1 <=> (GlcN)1 (Ino(acyl)-P)1 (Man)3 (EtN)2 (P)2. Phosphatidylethanolamine + G00149 <=> 1,2-Diacyl-sn-glycerol + G13044 (R08107, EC 2.7.-.-). Catalysed by GPI ethanolamine phosphate transferase 2/3 subunit F: SELMODRAFT_439394; GPI ethanolamine phosphate transferase 3 subunit O: SELMODRAFT_121996, SELMODRAFT_92862.
9) (GlcN)1 (Ino(acyl)-P)1 (Man)3 (EtN)2 (P)2 <=> (GlcN)1 (Ino(acyl)-P)1 (Man)3 (EtN)3 (P)3. Phosphatidylethanolamine + G13044 <=> 1,2-Diacyl-sn-glycerol + G13152 (R12702, EC 2.7.-.-). Catalysed by GPI ethanolamine phosphate transferase 2/3 subunit F: SELMODRAFT_439394.

Reaction sequence 88 (genes listed for only part of it):
1) Malonyl-[acyl-carrier protein] <=> Malonyl-[acp] methyl ester. Reaction R09543. No gene is listed for this step.
2) Malonyl-[acp] methyl ester <=> 3-Ketoglutaryl-[acp] methyl ester. Malonyl-[acp] methyl ester + Malonyl-[acyl-carrier protein] <=> 3-Ketoglutaryl-[acp] methyl ester + CO2 + Acyl-carrier protein (R10115, EC 2.3.1.179). Catalysed by 3-oxoacyl-[acyl-carrier-protein] synthase II: SELMODRAFT_129433, SELMODRAFT_131460, SELMODRAFT_149056, SELMODRAFT_158169, SELMODRAFT_171238, SELMODRAFT_229853, SELMODRAFT_230041, SELMODRAFT_230451, SELMODRAFT_230708, SELMODRAFT_231054, SELMODRAFT_233330, SELMODRAFT_446227.
3) 3-Ketoglutaryl-[acp] methyl ester <=> 3-Hydroxyglutaryl-[acp] methyl ester. 3-Ketoglutaryl-[acp] methyl ester + NADPH + H+ <=> 3-Hydroxyglutaryl-[acp] methyl ester + NADP+ (R10116, EC 1.1.1.100). Catalysed by 3-oxoacyl-[acyl-carrier protein] reductase: SELMODRAFT_179919, SELMODRAFT_228168, SELMODRAFT_230673, SELMODRAFT_271709.
4) 3-Hydroxyglutaryl-[acp] methyl ester <=> Enoylglutaryl-[acp] methyl ester. 3-Hydroxyglutaryl-[acp] methyl ester <=> Enoylglutaryl-[acp] methyl ester + H2O (R10117, EC 4.2.1.59). Catalysed by 3-hydroxyacyl-[acyl-carrier-protein] dehydratase: SELMODRAFT_4755, SELMODRAFT_68476.
5) Enoylglutaryl-[acp] methyl ester <=> Glutaryl-[acp] methyl ester. Enoylglutaryl-[acp] methyl ester + NADPH + H+ <=> Glutaryl-[acp] methyl ester + NADP+ (R10118, EC 1.3.1.10). Catalysed by enoyl-[acyl-carrier protein] reductase I: SELMODRAFT_148643, SELMODRAFT_159210.
6) Glutaryl-[acp] methyl ester <=> 3-Ketopimeloyl-[acp] methyl ester. Glutaryl-[acp] methyl ester + Malonyl-[acyl-carrier protein] <=> 3-Ketopimeloyl-[acp] methyl ester + CO2 + Acyl-carrier protein (R10119, EC 2.3.1.179). Catalysed by 3-oxoacyl-[acyl-carrier-protein] synthase II: SELMODRAFT_129433, SELMODRAFT_131460, SELMODRAFT_149056, SELMODRAFT_158169, SELMODRAFT_171238, SELMODRAFT_229853, SELMODRAFT_230041, SELMODRAFT_230451, SELMODRAFT_230708, SELMODRAFT_231054, SELMODRAFT_233330, SELMODRAFT_446227.
7) 3-Ketopimeloyl-[acp] methyl ester <=> 3-Hydroxypimeloyl-[acp] methyl ester. 3-Ketopimeloyl-[acp] methyl ester + NADPH + H+ <=> 3-Hydroxypimeloyl-[acp] methyl ester + NADP+ (R10120, EC 1.1.1.100). Catalysed by 3-oxoacyl-[acyl-carrier protein] reductase: SELMODRAFT_179919, SELMODRAFT_228168, SELMODRAFT_230673, SELMODRAFT_271709.
8) 3-Hydroxypimeloyl-[acp] methyl ester <=> Enoylpimeloyl-[acp] methyl ester. 3-Hydroxypimeloyl-[acp] methyl ester <=> Enoylpimeloyl-[acp] methyl ester + H2O (R10121, EC 4.2.1.59). Catalysed by 3-hydroxyacyl-[acyl-carrier-protein] dehydratase: SELMODRAFT_4755, SELMODRAFT_68476.
9) Enoylpimeloyl-[acp] methyl ester <=> Pimeloyl-[acyl-carrier protein] methyl ester. Enoylpimeloyl-[acp] methyl ester + NADPH + H+ <=> Pimeloyl-[acyl-carrier protein] methyl ester + NADP+ (R10122, EC 1.3.1.10). Catalysed by enoyl-[acyl-carrier protein] reductase I: SELMODRAFT_148643, SELMODRAFT_159210.
10) Pimeloyl-[acyl-carrier protein] methyl ester <=> Pimeloyl-[acyl-carrier protein]. Reaction R09725. No gene is listed for this step.

Reaction sequence 89 (genes listed for only part of it):
1) L-Glutamyl-tRNA(Glu) <=> (S)-4-Amino-5-oxopentanoate. Reaction R04109 (SELMODRAFT_171031, SELMODRAFT_187364, SELMODRAFT_404258, SELMODRAFT_428036), as in step 2 of reaction sequence 16.
2) (S)-4-Amino-5-oxopentanoate <=> 5-Aminolevulinate. Reaction R02272 (SELMODRAFT_183248, SELMODRAFT_271939), as in step 3 of reaction sequence 16.
3) 5-Aminolevulinate <=> Porphobilinogen. Reaction R00036 (SELMODRAFT_426840, SELMODRAFT_441909), as in step 4 of reaction sequence 16.
4) Porphobilinogen <=> Hydroxymethylbilane. Reaction R00084 (SELMODRAFT_164683, SELMODRAFT_447969), as in step 5 of reaction sequence 16.
5) Hydroxymethylbilane <=> Uroporphyrinogen III. Reaction R03165 (SELMODRAFT_403066, SELMODRAFT_422651), as in step 6 of reaction sequence 16.
6) Uroporphyrinogen III <=> Coproporphyrinogen III. Reaction R03197 (SELMODRAFT_231982, SELMODRAFT_235444, SELMODRAFT_408952, SELMODRAFT_438672), as in step 7 of reaction sequence 16.
7) Coproporphyrinogen III <=> Coproporphyrin III. Coproporphyrinogen III + 3 Oxygen <=> Coproporphyrin III + 3 Hydrogen peroxide (R04178, EC 1.3.3.15). Catalysed by protoporphyrinogen/coproporphyrinogen III oxidase: SELMODRAFT_103055, SELMODRAFT_229034, SELMODRAFT_271323, SELMODRAFT_82264.
8) Coproporphyrin III <=> Fe-coproporphyrin III. Fe-coproporphyrin III + 2 H+ <=> Coproporphyrin III + Fe2+ (R11329, EC 4.99.1.9). Catalysed by protoporphyrin/coproporphyrin ferrochelatase: FC1-2, FC2-2, FC2-1, FC1-1.
9) Fe-coproporphyrin III <=> Heme. Reaction R11522. No gene is listed for this step.

Reaction sequence 90 (genes listed for only part of it):
1) L-Glutamyl-tRNA(Glu) <=> (S)-4-Amino-5-oxopentanoate. Reaction R04109 (SELMODRAFT_171031, SELMODRAFT_187364, SELMODRAFT_404258, SELMODRAFT_428036), as in step 2 of reaction sequence 16.
2) (S)-4-Amino-5-oxopentanoate <=> 5-Aminolevulinate. Reaction R02272 (SELMODRAFT_183248, SELMODRAFT_271939), as in step 3 of reaction sequence 16.
3) 5-Aminolevulinate <=> Porphobilinogen. Reaction R00036 (SELMODRAFT_426840, SELMODRAFT_441909), as in step 4 of reaction sequence 16.
4) Porphobilinogen <=> Hydroxymethylbilane. Reaction R00084 (SELMODRAFT_164683, SELMODRAFT_447969), as in step 5 of reaction sequence 16.
5) Hydroxymethylbilane <=> Uroporphyrinogen III. Reaction R03165 (SELMODRAFT_403066, SELMODRAFT_422651), as in step 6 of reaction sequence 16.
6) Uroporphyrinogen III <=> Precorrin 2. 2 S-Adenosyl-L-methionine + Uroporphyrinogen III <=> 2 S-Adenosyl-L-homocysteine + Precorrin 2 (R03194, EC 2.1.1.107). Catalysed by uroporphyrin-III C-methyltransferase: SELMODRAFT_55877, SELMODRAFT_55881.
7) Precorrin 2 <=> Sirohydrochlorin. Reaction R03947. No gene is listed for this step.
8) Sirohydrochlorin <=> Siroheme. Siroheme + 2 H+ <=> Fe2+ + Sirohydrochlorin (R02864, EC 4.99.1.4). Catalysed by sirohydrochlorin ferrochelatase: SELMODRAFT_26806, SELMODRAFT_37056.

Reaction sequence 91 (genes listed for only part of it):
1) AMP <=> IMP. AMP + H2O <=> IMP + Ammonia (R00181, EC 3.5.4.6). Catalysed by AMP deaminase: SELMODRAFT_106908, SELMODRAFT_174618, SELMODRAFT_179097, SELMODRAFT_88152.
2) IMP <=> Inosine. IMP + H2O <=> Inosine + Orthophosphate (R01126, EC 3.1.3.5, 3.1.3.99, 3.1.3.-). Catalysed by 5'/3'-nucleotidase: SELMODRAFT_14959, SELMODRAFT_441080; IMP and pyridine-specific 5'-nucleotidase: SELMODRAFT_103387, SELMODRAFT_413967, SELMODRAFT_415743, SELMODRAFT_99737.
3) From the substrate of step 1: AMP <=> Adenosine. AMP + H2O <=> Adenosine + Orthophosphate (R00183, EC 3.1.3.5). Catalysed by 5'/3'-nucleotidase: SELMODRAFT_14959, SELMODRAFT_441080.
4) Adenosine <=> Inosine. Reaction R01560. No gene is listed for this step.
5) Inosine <=> Hypoxanthine. Reaction R01863. No gene is listed for this step.
6) Hypoxanthine <=> Xanthine. Hypoxanthine + NAD+ + H2O <=> Xanthine + NADH + H+ (R01768, EC 1.17.1.4). Catalysed by xanthine dehydrogenase/oxidase: XDH-2 (SELMODRAFT_172098), SELMODRAFT_443347, SELMODRAFT_444585, XDH-1 (SELMODRAFT_83922). Alternatively: Hypoxanthine + Oxygen + H2O <=> Xanthine + Hydrogen peroxide (R01769, EC 1.17.3.2). Catalysed by xanthine dehydrogenase/oxidase: XDH-2, SELMODRAFT_443347, SELMODRAFT_444585, XDH-1.
7) Xanthine <=> Urate. Xanthine + NAD+ + H2O <=> Urate + NADH + H+ (R02103, EC 1.17.1.4). Catalysed by xanthine dehydrogenase/oxidase: XDH-2, SELMODRAFT_443347, SELMODRAFT_444585, XDH-1. Alternatively: Xanthine + H2O + Oxygen <=> Urate + Hydrogen peroxide (R02107, EC 1.17.3.2). Catalysed by xanthine dehydrogenase/oxidase: XDH-2, SELMODRAFT_443347, SELMODRAFT_444585, XDH-1.

Reaction sequence 92 (genes listed for only part of it):
1) UDP-N-acetyl-alpha-D-glucosamine <=> UDP-3-O-(3-hydroxytetradecanoyl)-N-acetylglucosamine. (3R)-3-Hydroxytetradecanoyl-[acyl-carrier protein] + UDP-N-acetyl-alpha-D-glucosamine <=> Acyl-carrier protein + UDP-3-O-(3-hydroxytetradecanoyl)-N-acetylglucosamine (R04567, EC 2.3.1.129). Catalysed by UDP-N-acetylglucosamine acyltransferase: SELMODRAFT_100175, SELMODRAFT_90530.
2) UDP-3-O-(3-hydroxytetradecanoyl)-N-acetylglucosamine <=> UDP-3-O-(3-hydroxytetradecanoyl)-D-glucosamine. UDP-3-O-(3-hydroxytetradecanoyl)-N-acetylglucosamine + H2O <=> UDP-3-O-(3-hydroxytetradecanoyl)-D-glucosamine + Acetate (R04587, EC 3.5.1.108). Catalysed by UDP-3-O-[3-hydroxymyristoyl] N-acetylglucosamine deacetylase: SELMODRAFT_117127, SELMODRAFT_132763.
3) UDP-3-O-(3-hydroxytetradecanoyl)-D-glucosamine <=> UDP-2,3-bis(3-hydroxytetradecanoyl)glucosamine. Reaction R04550. No gene is listed for this step.
4) UDP-2,3-bis(3-hydroxytetradecanoyl)glucosamine <=> Lipid X. Reaction R04549. No gene is listed for this step.
5) UDP-2,3-bis(3-hydroxytetradecanoyl)glucosamine + Lipid X <=> Lipid A disaccharide. UDP-2,3-bis(3-hydroxytetradecanoyl)glucosamine + Lipid X <=> UDP + Lipid A disaccharide (R04606, EC 2.4.1.182). Catalysed by lipid-A-disaccharide synthase: GT19A1 (SELMODRAFT_405438).
6) Lipid A disaccharide <=> 2,3,2'3'-Tetrakis(3-hydroxytetradecanoyl)-D-glucosaminyl-1,6-beta-D-glucosamine 1,4'-bisphosphate. ATP + Lipid A disaccharide <=> ADP + 2,3,2'3'-Tetrakis(3-hydroxytetradecanoyl)-D-glucosaminyl-1,6-beta-D-glucosamine 1,4'-bisphosphate (R04657, EC 2.7.1.130). Catalysed by tetraacyldisaccharide 4'-kinase: SELMODRAFT_168973, SELMODRAFT_73554.
7) 2,3,2'3'-Tetrakis(3-hydroxytetradecanoyl)-D-glucosaminyl-1,6-beta-D-glucosamine 1,4'-bisphosphate <=> 3-Deoxy-D-manno-octulosonyl-lipid IV(A). 2,3,2'3'-Tetrakis(3-hydroxytetradecanoyl)-D-glucosaminyl-1,6-beta-D-glucosamine 1,4'-bisphosphate + CMP-3-deoxy-D-manno-octulosonate <=> 3-Deoxy-D-manno-octulosonyl-lipid IV(A) + CMP (R04658, EC 2.4.99.12). Catalysed by 3-deoxy-D-manno-octulosonic-acid transferase: SELMODRAFT_76719.
8) 3-Deoxy-D-manno-octulosonyl-lipid IV(A) <=> KDO2-lipid IVA. 3-Deoxy-D-manno-octulosonyl-lipid IV(A) + CMP-3-deoxy-D-manno-octulosonate <=> KDO2-lipid IVA + CMP (R05074, EC 2.4.99.13). Catalysed by 3-deoxy-D-manno-octulosonic-acid transferase: SELMODRAFT_76719.
9) KDO2-lipid IVA <=> Lauroyl-KDO2-lipid IV(A). Reaction R05146. No gene is listed for this step.
10) Lauroyl-KDO2-lipid IV(A) <=> KDO2-lipid A. Reaction R05075. No gene is listed for this step.

Reaction sequence 93 (genes listed for only part of it):
1) Xanthine <=> Urate. Reaction R02103 (XDH-2, SELMODRAFT_443347, SELMODRAFT_444585, XDH-1), as in step 7 of reaction sequence 91. Alternatively: Reaction R02107 (XDH-2, SELMODRAFT_443347, SELMODRAFT_444585, XDH-1), as in step 7 of reaction sequence 91.
2) Urate <=> 5-Hydroxyisourate. Urate + Oxygen + H2O <=> 5-Hydroxyisourate + Hydrogen peroxide (R02106, EC 1.7.3.3). Catalysed by urate oxidase: SELMODRAFT_156451, SELMODRAFT_172716.
3) 5-Hydroxyisourate <=> 5-Hydroxy-2-oxo-4-ureido-2,5-dihydro-1H-imidazole-5-carboxylate. 5-Hydroxyisourate + H2O <=> 5-Hydroxy-2-oxo-4-ureido-2,5-dihydro-1H-imidazole-5-carboxylate (R06601, EC 3.5.2.17). Catalysed by 5-hydroxyisourate hydrolase / 2-oxo-4-hydroxy-4-carboxy-5-ureidoimidazoline decarboxylase: SELMODRAFT_402204, SELMODRAFT_423096, SELMODRAFT_74936.
4) 5-Hydroxy-2-oxo-4-ureido-2,5-dihydro-1H-imidazole-5-carboxylate <=> (S)-Allantoin. 5-Hydroxy-2-oxo-4-ureido-2,5-dihydro-1H-imidazole-5-carboxylate <=> (S)-Allantoin + CO2 (R06604, EC 4.1.1.97). Catalysed by 5-hydroxyisourate hydrolase / 2-oxo-4-hydroxy-4-carboxy-5-ureidoimidazoline decarboxylase: SELMODRAFT_402204, SELMODRAFT_423096, SELMODRAFT_74936.
5) (S)-Allantoin <=> Allantoate. (S)-Allantoin + H2O <=> Allantoate (R02425, EC 3.5.2.5). Catalysed by allantoinase: SELMODRAFT_150743, SELMODRAFT_442187.
6) Allantoate <=> Urea. Reaction R02422. No gene is listed for this step.

Reaction sequence 94 (genes listed for only part of it):
1) Geranylgeranyl diphosphate <=> ent-Copalyl diphosphate. Reaction R02068. No gene is listed for this step.
2) ent-Copalyl diphosphate <=> ent-Kaurene. Reaction R05092. No gene is listed for this step.
3) ent-Kaurene <=> Kaur-16-en-18-ol. ent-Kaurene + [Reduced NADPH---hemoprotein reductase] + Oxygen <=> Kaur-16-en-18-ol + [Oxidized NADPH---hemoprotein reductase] + H2O (R06291, EC 1.14.14.86). Catalysed by ent-kaurene oxidase: SELMODRAFT_119177, CYP701C1 (SELMODRAFT_74427).
4) Kaur-16-en-18-ol <=> Kaur-16-en-18-al. Kaur-16-en-18-ol + [Reduced NADPH---hemoprotein reductase] + Oxygen <=> Kaur-16-en-18-al + [Oxidized NADPH---hemoprotein reductase] + 2 H2O (R06292, EC 1.14.14.86). Catalysed by ent-kaurene oxidase: SELMODRAFT_119177, CYP701C1.
5) Kaur-16-en-18-al <=> Kaur-16-en-18-oic acid. Kaur-16-en-18-al + [Reduced NADPH---hemoprotein reductase] + Oxygen <=> Kaur-16-en-18-oic acid + [Oxidized NADPH---hemoprotein reductase] + H2O (R06293, EC 1.14.14.86). Catalysed by ent-kaurene oxidase: SELMODRAFT_119177, CYP701C1.
6) Kaur-16-en-18-oic acid <=> ent-7alpha-Hydroxykaur-16-en-19-oic acid. Kaur-16-en-18-oic acid + [Reduced NADPH---hemoprotein reductase] + Oxygen <=> ent-7alpha-Hydroxykaur-16-en-19-oic acid + [Oxidized NADPH---hemoprotein reductase] + H2O (R06294, EC 1.14.14.107). Catalysed by ent-kaurenoic acid monooxygenase: CYP88E1 (SELMODRAFT_103517), SELMODRAFT_115926, CYP88E2 (SELMODRAFT_127900), SELMODRAFT_1840, CYP88F1 (SELMODRAFT_86321).
7) ent-7alpha-Hydroxykaur-16-en-19-oic acid <=> Gibberellin A12 aldehyde. ent-7alpha-Hydroxykaur-16-en-19-oic acid + [Reduced NADPH---hemoprotein reductase] + Oxygen <=> Gibberellin A12 aldehyde + [Oxidized NADPH---hemoprotein reductase] + 2 H2O (R06295, EC 1.14.14.107). Catalysed by ent-kaurenoic acid monooxygenase: CYP88E1, SELMODRAFT_115926, CYP88E2, SELMODRAFT_1840, CYP88F1.
8) Gibberellin A12 aldehyde <=> Gibberellin A12. Gibberellin A12 aldehyde + [Reduced NADPH---hemoprotein reductase] + Oxygen <=> Gibberellin A12 + [Oxidized NADPH---hemoprotein reductase] + H2O (R06297, EC 1.14.14.107). Catalysed by ent-kaurenoic acid monooxygenase: CYP88E1, SELMODRAFT_115926, CYP88E2, SELMODRAFT_1840, CYP88F1.

Reaction sequence 95:
1) L-Tyrosine <=> 3-(4-Hydroxyphenyl)pyruvate. L-Tyrosine + 2-Oxoglutarate <=> 3-(4-Hydroxyphenyl)pyruvate + L-Glutamate (R00734, EC 2.6.1.1, 2.6.1.9). Catalysed by aspartate aminotransferase, chloroplastic: SELMODRAFT_173087, SELMODRAFT_236735; histidinol-phosphate aminotransferase: EMB2196-2, EMB2196-1; aspartate aminotransferase, cytoplasmic: SELMODRAFT_184818, SELMODRAFT_235954; aspartate aminotransferase, mitochondrial: SELMODRAFT_403682, SELMODRAFT_83150; bifunctional aspartate aminotransferase and glutamate/aspartate-prephenate aminotransferase: SELMODRAFT_143343, SELMODRAFT_234146.
2) 3-(4-Hydroxyphenyl)pyruvate <=> Homogentisate. 3-(4-Hydroxyphenyl)pyruvate + Oxygen <=> Homogentisate + CO2 (R02521, EC 1.13.11.27). Catalysed by 4-hydroxyphenylpyruvate dioxygenase: SELMODRAFT_161008, SELMODRAFT_165961, SELMODRAFT_174278, SELMODRAFT_91092.
3) Homogentisate <=> 4-Maleylacetoacetate. Homogentisate + Oxygen <=> 4-Maleylacetoacetate (R02519, EC 1.13.11.5). Catalysed by homogentisate 1,2-dioxygenase: SELMODRAFT_151052, SELMODRAFT_267178.

Name of this pathway: Metabolic pathways - Selaginella moellendorffii
KEGG pathway smo01100
